SRR9222068.asm1 (Gibbons-Lab/2021_microbiome_course_data): Reactions with no subsystem
Organism: an organism or community that the file does not name
37 reactions and 24 genes.

reaction | equation | compartment | EC | gene rule | PMID
AALDH: Aryl alcohol dehydrogenase | NADH + Phenylacetaldehyde ⇌ NAD+ + Phenylethyl alcohol | cytosol | - | - | -
ADPDS: Acetyl diaminopimelate deacetylase | N6 Acetyl LL 2 6 diaminoheptanedioate + H2O + H+ → LL-2,6-Diaminoheptanedioate + Acetate | cytosol | - | k79_13_43 | -
METB2: Metb1 (rev) | O Acetyl L homoserine + L-Cysteine ⇌ Acetate + L-Cystathionine + H+ | cytosol | - | - | -
ADSELR: Phosphoadenylyl selenate reductase  thioredoxin | 3'-Phosphoadenylylselenate + Reduced thioredoxin → 2 H+ + Adenosine 3',5'-bisphosphate + Selenite + Oxidized thioredoxin | cytosol | - | k79_152_71 or k79_162_9 | -
AIRCra: Phosphoribosylaminoimidazole carboxylase | 5-amino-1-(5-phospho-D-ribosyl)imidazole + ATP + CO2 + H2O → 5-Carboxyamino-1-(5-phospho-D-ribosyl)imidazole + ADP + 2 H+ + Phosphate | cytosol | - | k79_102_66 | -
AIRCrb: Phosphoribosylaminoimidazole carboxymutase | 5-Carboxyamino-1-(5-phospho-D-ribosyl)imidazole → 5-amino-1-(5-phospho-D-ribosyl)imidazole-4-carboxylate | cytosol | - | k79_102_65 | -
CTPS1_2: CTP synthase (NH3) | ATP + Ammonia + UTP → ADP + CTP + H+ + Phosphate | cytosol | - | k79_150_1 | -
Growth: Biomass reaction | 0.000223 10-Formyltetrahydrofolate + 0.513689 L-Alanine + 0.000223 S-Adenosyl-L-methionine + 0.295792 L-Arginine + 0.241055 L-Asparagine + 0.241055 L-Aspartate + 54.1248 ATP + 0.005205 Calcium + 0.005205 Chloride + 0.000576 CoA + 0.0001 Co2+ + 0.133508 CTP + 0.000709 Copper + 0.09158 L-Cysteine + 0.026166 DATP + 0.027017 DCTP + 0.027017 DGTP + 0.026166 DTTP + 0.000223 FAD + 0.006715 Fe2+ + 0.007808 Iron (Fe3+) + 0.26316 L-Glutamine + 0.26316 L-Glutamate + 0.612638 Glycine + 0.215096 GTP + 48.6015 H2O + 0.094738 L-Histidine + 0.290529 L-Isoleucine + 0.195193 Potassium + 0.450531 L-Leucine + 0.343161 L-Lysine + 0.153686 L-Methionine + 0.008675 Magnesium + 0.000223 5,10-Methylenetetrahydrofolate + 0.000691 Manganese + 0.0001 Menaquinol 8 + 0.001831 NAD+ + 0.000447 NADP+ + 0.185265 L-Phenylalanine + 0.221055 L-Proline + 0.000223 Pyridoxal 5'-phosphate + 0.000223 Riboflavin C17H20N4O6 + 0.215792 L-Serine + 0.004338 Sulfate + 0.000223 5,6,7,8-Tetrahydrofolate + 0.000223 Thiamine diphosphate + 0.253687 L-Threonine + 0.056843 L-Tryptophan + 0.137896 L-Tyrosine + 0.1 Undecaprenyl-diphospho-N-acetylmuramoyl-(N-acetylglucosamine)-L-ala-D-glu-meso-2,6-diaminopimeloyl-D-ala-D-ala + 0.144104 UTP + 0.423162 L-Valine + 0.000341 Zinc → 53.95 ADP + 53.95 H+ + 53.9457 Phosphate + 0.773903 Diphosphate | cytosol | - | - | -
DHNAOT_1: 1 4 dihydroxy 2 naphthoate octaprenyltransferase | 1,4-Dihydroxy-2-naphthoate + NAD+ + All-trans-Octaprenyl diphosphate → 2-Demethylmenaquinone 8 + CO2 + NADH + Diphosphate | cytosol | - | - | -
FGFT | N2-Formyl-N1-(5-phospho-D-ribosyl)glycinamide + 2 H+ + 5,6,7,8-Tetrahydrofolate → N1-(5-Phospho-D-ribosyl)glycinamide + H2O + 5,10-Methenyltetrahydrofolate | cytosol | - | k79_102_71 | -
FRDx: Fumarate reductase NADH | Fumarate + H+ + NADH → NAD+ + Succinate | cytosol | - | k79_106_62 | -
GALM: Aldose 1 epimerase | D-Galactose ⇌ Alpha D galactose | cytosol | - | - | -
GALK2: Galactokinase | Alpha D galactose + ATP → ADP + Alpha-D-Galactose 1-phosphate + H+ | cytosol | - | k79_99_50 | -
GLNS_1: Glutamine synthetase | ATP + L-Glutamate + Ammonia → ADP + L-Glutamine + Phosphate | cytosol | - | k79_13_21 | -
GLUTRS_2: Glutamyl tRNA synthetase | ATP + L-Glutamate + TRNA (Glu) → AMP + L-Glutamyl-tRNA(Glu) + Diphosphate | cytosol | - | k79_17_10 | -
GRXR: Glutaredoxin reductase | Glutaredoxin (oxidized) + 2 Reduced glutathione → Glutaredoxin (reduced) + Oxidized glutathione | cytosol | 1.8.4.2 | - | -
H2CO3D2: Carboxylic acid dissociation | H+ + Bicarbonate ⇌ Carbonic acid | cytosol | - | none (spontaneous) | -
HMBS_1: Hydroxymethylbilane synthase | H2O + 4 Porphobilinogen → 4 H+ + Hydroxymethylbilane + 4 Ammonia | cytosol | - | k79_113_4 | -
MECDPDH3_syn: 2C-methyl-D-erythritol 2,4 cyclodiphosphate dehydratase (FRDX) | 2-C-methyl-D-erythritol 2,4-cyclodiphosphate + 2 Reduced ferredoxin + H+ → 2 Oxidized ferredoxin + 1-hydroxy-2-methyl-2-(E)-butenyl 4-diphosphate + H2O | cytosol | - | k79_104_34 | -
NADHPO: NADH peroxidase | Hydrogen peroxide + H+ + NADH → 2 H2O + NAD+ | cytosol | 1.11.1.1 | k79_127_1 or (k79_187_20 and k79_75_1) | -
NOR_syn_1: Ferredoxin-Nitrite Reductase | 6 Reduced ferredoxin + 7 H+ + Nitrite → 6 Oxidized ferredoxin + 2 H2O + Ammonia | cytosol | - | k79_106_68 | -
NOX: NADH oxidase | H+ + NADH + O2 → Hydrogen peroxide + NAD+ | cytosol | 1.6.3.1, 1.6.3.3 | k79_127_1 or k79_152_78 or (k79_99_43 and k79_99_44) | -
PREN: Prenyl transferase | Farnesyl diphosphate + 4 Isopentenyl diphosphate → All-trans-Heptaprenyl diphosphate + 4 Diphosphate | cytosol | - | k79_146_2 | -
PSTA: Phosphoserine aminotransferase | 3-Phosphohydroxypyruvate + L-Glutamate ⇌ 2-Oxoglutarate + O-Phospho-L-serine | cytosol | - | k79_102_74 | -
PSP_1: O-phospho-L-serine phosphohydrolase | H2O + O-Phospho-L-serine → Phosphate + L-Serine | cytosol | - | - | -
THRD_L_1: L-threonine deaminase | L-Threonine → 2-Oxobutanoate + H+ + Ammonia | cytosol | - | k79_17_15 | -
UREA_1: Urease | H2O + Urea → CO2 + 2 Ammonia | cytosol | - | - | -
aratyr1: Aromatic amino acid aminotransferase tyrosine | 4-Methyl-2-oxopentanoate + L-Tyrosine ⇌ 3-(4-Hydroxyphenyl)pyruvate + L-Leucine | cytosol | - | k79_181_32 | -
aratyr2: Aromatic amino acid aminotransferase tyrosine | (S)-3-Methyl-2-oxopentanoate + L-Tyrosine ⇌ 3-(4-Hydroxyphenyl)pyruvate + L-Isoleucine | cytosol | - | k79_181_32 | -
aratyr3: Aromatic amino acid aminotransferase tyrosine | Phenylpyruvate + L-Tyrosine ⇌ 3-(4-Hydroxyphenyl)pyruvate + L-Phenylalanine | cytosol | - | k79_181_32 | -
aratyr4: Aromatic amino acid aminotransferase tyrosine | Indolepyruvate + L-Tyrosine ⇌ 3-(4-Hydroxyphenyl)pyruvate + L-Tryptophan | cytosol | - | k79_181_32 | -
araphe3: Aromatic amino acid aminotransferase phenylalanine | Indolepyruvate + L-Phenylalanine ⇌ Phenylpyruvate + L-Tryptophan | cytosol | - | k79_181_32 | -
araphe1: Aromatic amino acid aminotransferase phenylalanine | 4-Methyl-2-oxopentanoate + L-Phenylalanine ⇌ L-Leucine + Phenylpyruvate | cytosol | - | k79_181_32 | -
aratry1: Aromatic amino acid aminotransferase tryptophan | 4-Methyl-2-oxopentanoate + L-Tryptophan ⇌ Indolepyruvate + L-Leucine | cytosol | - | k79_181_32 | -
aratry2: Aromatic amino acid aminotransferase tryptophan | (S)-3-Methyl-2-oxopentanoate + L-Tryptophan ⇌ L-Isoleucine + Indolepyruvate | cytosol | - | k79_181_32 | -
araphe2: Aromatic amino acid aminotransferase phenylalanine | (S)-3-Methyl-2-oxopentanoate + L-Phenylalanine ⇌ L-Isoleucine + Phenylpyruvate | cytosol | - | k79_181_32 | -
ANSN: Anthranilate synthase (NH3) | Chorismate + Ammonia → Anthranilate + H2O + Pyruvate | cytosol | - | - | -

Genes: k79_13_43, k79_152_71, k79_162_9, k79_102_66, k79_102_65, k79_150_1, k79_102_71, k79_106_62, k79_99_50, k79_13_21, k79_17_10, k79_113_4, k79_104_34, k79_127_1, k79_187_20, k79_75_1, k79_106_68, k79_152_78, k79_99_43, k79_99_44, k79_146_2, k79_102_74, k79_17_15, k79_181_32